One subsystem of Phycisphaera-mikurensis (paromita98/RECONSTRUCTION-OF-GENOME-SCALE-METABOLIC-MODEL), a genome-scale metabolic model of Phycisphaera mikurensis: 5 reactions and 4 genes.

- H+ + H2CO3 <-> CO2 + H2O in the cytosol. carbonate hydro-lyase (carbon-dioxide-forming) (EC 4.2.1.1), encoded by NC_017080_1_1963276_1964472.
- NADP + CoA + 3-Oxopropanoate <-> H+ + NADPH + Malonyl-CoA in the cytosol. 3-oxopropanoate:NADP+ oxidoreductase (CoA-malonylating) (EC 1.2.1.18), no gene assigned.
- Acetyl-CoA + carboxybiotin -> Malonyl-CoA + BIOT in the cytosol. Acetyl-CoA carbon-dioxide ligase (EC 2.1.3.15), encoded by NC_017080_1_1260797_1259979 and NC_017080_1_654423_653443.
- ATP + H2CO3 + Holo-[carboxylase] -> H+ + ADP + Phosphate + Carboxybiotin-carboxyl-carrier protein in the cytosol. biotin-carboxyl-carrier-protein:carbon-dioxide ligase (ADP-forming) (EC 6.3.4.14), encoded by NC_017080_1_2480058_2478727.
- Acetyl-CoA + Carboxybiotin-carboxyl-carrier protein -> Malonyl-CoA + Holo-[carboxylase] in the cytosol. Acetyl-CoA:carbon-dioxide ligase (ADP-forming) (EC 2.1.3.15), encoded by NC_017080_1_1260797_1259979 and NC_017080_1_654423_653443.

Subsystem: 3-hydroxypropanoate/4-hydroxybutanate cycle